A KEGG organism pathway
Organism: Solanum verrucosum (Eukaryotes > Plants > Eudicots > Nightshade family)
Genes are placed on KEGG's reference pathway by orthology. The organism may not use every step.
Only part of this genome's gene assignments is listed here.

[Reaction sequence 1 (genes listed for only part of it)]
Step 1: Nitrate <=> Nitrite. Nitrite + NAD+ + H2O <=> Nitrate + NADH + H+ (R00794, EC 1.7.1.1, 1.7.1.2). Catalysed by nitrate reductase (NAD(P)H): 125809215. Alternatively: Nitrite + NADP+ + H2O <=> Nitrate + NADPH + H+ (R00796, EC 1.7.1.2, 1.7.1.3). Catalysed by nitrate reductase (NAD(P)H): 125809215.
Step 2: Nitrite <=> Ammonia. Reaction R00790 or R00787 or R00789.

[Further reactions]
- Acetyl-CoA <=> Malonyl-CoA. ATP + Acetyl-CoA + HCO3- <=> ADP + Orthophosphate + Malonyl-CoA (R00742, EC 6.4.1.2). Catalysed by acetyl-CoA carboxylase, biotin carboxylase subunit: 125836707; acetyl-CoA carboxylase / biotin carboxylase 1: 125820160.
- 3-Hydroxypropionyl-CoA <=> Propenoyl-CoA. 3-Hydroxypropionyl-CoA <=> Propenoyl-CoA + H2O (R03045, EC 4.2.1.17). Catalysed by enoyl-CoA hydratase: 125829063.
- Fumarate <=> (S)-Malate. (S)-Malate <=> Fumarate + H2O (R01082, EC 4.2.1.2). Catalysed by fumarate hydratase, class II: 125839511.
- Crotonoyl-CoA <=> (S)-3-Hydroxybutanoyl-CoA. (S)-3-Hydroxybutanoyl-CoA <=> Crotonoyl-CoA + H2O (R03026, EC 4.2.1.17). Catalysed by enoyl-CoA hydratase: 125829063.
- Pyruvate <=> Phosphoenolpyruvate. ATP + Pyruvate + Orthophosphate <=> AMP + Phosphoenolpyruvate + Diphosphate (R00206, EC 2.7.9.1). Catalysed by pyruvate, orthophosphate dikinase: 125823771.
- Oxaloacetate <=> (S)-Malate. (S)-Malate + NAD+ <=> Oxaloacetate + NADH + H+ (R00342, EC 1.1.1.37). Catalysed by malate dehydrogenase: 125825631.
- 2-Oxoglutarate <=> Isocitrate. Isocitrate + NADP+ <=> 2-Oxoglutarate + CO2 + NADPH + H+ (R00267, EC 1.1.1.42). Catalysed by isocitrate dehydrogenase: 125811088.
- Isocitrate <=> Oxalosuccinate. Isocitrate + NADP+ <=> Oxalosuccinate + NADPH + H+ (R01899, EC 1.1.1.42). Catalysed by isocitrate dehydrogenase: 125811088.
- Oxalosuccinate <=> 2-Oxoglutarate. Oxalosuccinate <=> 2-Oxoglutarate + CO2 (R00268, EC 1.1.1.42). Catalysed by isocitrate dehydrogenase: 125811088.
- 2-Oxoglutarate <=> L-Glutamate. L-Glutamate + NADP+ + H2O <=> 2-Oxoglutarate + Ammonia + NADPH + H+ (R00248, EC 1.4.1.3, 1.4.1.4). Catalysed by glutamate dehydrogenase (NAD(P)+): 125823058; glutamate dehydrogenase (NADP+): 125810607.
- CO2 + D-Ribulose 1,5-bisphosphate <=> 3-Phospho-D-glycerate. D-Ribulose 1,5-bisphosphate + CO2 + H2O <=> 2 3-Phospho-D-glycerate (R00024, EC 4.1.1.39). Catalysed by ribulose-bisphosphate carboxylase large chain: 125812809, 125819264; ribulose-bisphosphate carboxylase small chain: 125810300, 125822611, 125823252, 125840159.
- 3-Phospho-D-glycerate <=> 3-Phospho-D-glyceroyl phosphate. ATP + 3-Phospho-D-glycerate <=> ADP + 3-Phospho-D-glyceroyl phosphate (R01512, EC 2.7.2.3). Catalysed by phosphoglycerate kinase: 125809452, 125825499.
- D-Fructose 1,6-bisphosphate <=> D-Fructose 6-phosphate. D-Fructose 1,6-bisphosphate + H2O <=> D-Fructose 6-phosphate + Orthophosphate (R00762, EC 3.1.3.11). Catalysed by fructose-1,6-bisphosphatase I: 125816258.
- Sedoheptulose 1,7-bisphosphate <=> Sedoheptulose 7-phosphate. Sedoheptulose 1,7-bisphosphate + H2O <=> Sedoheptulose 7-phosphate + Orthophosphate (R01845, EC 3.1.3.37). Catalysed by sedoheptulose-bisphosphatase: 125831227.
- D-Ribulose 5-phosphate <=> D-Ribulose 1,5-bisphosphate. ATP + D-Ribulose 5-phosphate <=> ADP + D-Ribulose 1,5-bisphosphate (R01523, EC 2.7.1.19). Catalysed by phosphoribulokinase: 125827059.
- L-Serine <=> Hydroxypyruvate. L-Serine + Glyoxylate <=> Hydroxypyruvate + Glycine (R00588, EC 2.6.1.45). Catalysed by alanine-glyoxylate transaminase / serine-glyoxylate transaminase / serine-pyruvate transaminase: 125828679.
- Hydroxypyruvate <=> D-Glycerate. D-Glycerate + NAD+ <=> Hydroxypyruvate + NADH + H+ (R01388, EC 1.1.1.29). Catalysed by glycerate dehydrogenase: 125816872.
- D-Glucono-1,5-lactone 6-phosphate <=> 6-Phospho-D-gluconate. D-Glucono-1,5-lactone 6-phosphate + H2O <=> 6-Phospho-D-gluconate (R02035, EC 3.1.1.31). Catalysed by 6-phosphogluconolactonase: 125834422, 125837754.
- 5-Carboxy-2-pentenoyl-CoA <=> (3S)-3-Hydroxyadipyl-CoA. 5-Carboxy-2-pentenoyl-CoA + H2O <=> (3S)-3-Hydroxyadipyl-CoA (R06942, EC 4.2.1.17). Catalysed by enoyl-CoA hydratase: 125829063.
- Formate + Tetrahydrofolate <=> 10-Formyltetrahydrofolate. Tetrahydrofolate + Formate + ATP <=> ADP + Orthophosphate + 10-Formyltetrahydrofolate (R00943, EC 6.3.4.3). Catalysed by formate--tetrahydrofolate ligase: 125836070.
- (2R)-3-Sulfolactate <=> 3-Sulfopyruvate. (2R)-3-Sulfolactate + NAD+ <=> 3-Sulfopyruvate + NADH + H+ (R07136, EC 1.1.1.37). Catalysed by malate dehydrogenase: 125825631.
- L-Aspartate <=> 4-Phospho-L-aspartate. ATP + L-Aspartate <=> ADP + 4-Phospho-L-aspartate (R00480, EC 2.7.2.4). Catalysed by aspartate kinase: 125813138.
- 4-Phospho-L-aspartate <=> L-Aspartate 4-semialdehyde. L-Aspartate 4-semialdehyde + Orthophosphate + NADP+ <=> 4-Phospho-L-aspartate + NADPH + H+ (R02291, EC 1.2.1.11). Catalysed by aspartate-semialdehyde dehydrogenase: 125813147.
- 3-Oxopropanoate <=> Acetyl-CoA. 3-Oxopropanoate + CoA + NAD+ <=> Acetyl-CoA + CO2 + NADH + H+ (R00705, EC 1.2.1.18, 1.2.1.27). Catalysed by malonate-semialdehyde dehydrogenase (acetylating) / methylmalonate-semialdehyde dehydrogenase: 125816257.
- 3-Oxopropanoate <=> Acetyl-CoA. 3-Oxopropanoate + CoA + NADP+ <=> Acetyl-CoA + CO2 + NADPH + H+ (R00706, EC 1.2.1.18). Catalysed by malonate-semialdehyde dehydrogenase (acetylating) / methylmalonate-semialdehyde dehydrogenase: 125816257.
- Oxaloacetate <=> Phosphoenolpyruvate. ATP + Oxaloacetate <=> ADP + Phosphoenolpyruvate + CO2 (R00341, EC 4.1.1.49). Catalysed by phosphoenolpyruvate carboxykinase (ATP): 125819886, 125840806.
- Sulfite <=> Hydrogen sulfide. Hydrogen sulfide + 6 Oxidized ferredoxin + 3 H2O <=> Sulfite + 6 Reduced ferredoxin + 6 H+ (R00859, EC 1.8.7.1). Catalysed by sulfite reductase (ferredoxin): 125817997.
- Acetaldehyde <=> Acetate. Acetaldehyde + NAD+ + H2O <=> Acetate + NADH + H+ (R00710, EC 1.2.1.3). Catalysed by aldehyde dehydrogenase family 7 member A1: 125820620.
- Glycolate <=> Glyoxylate. Glycolate + NAD+ <=> Glyoxylate + NADH + H+ (R00717, EC 1.1.1.29). Catalysed by glycerate dehydrogenase: 125816872.
- 3-Hydroxypropanoate <=> 3-Oxopropanoate. 3-Hydroxypropanoate + NAD+ <=> 3-Oxopropanoate + NADH + H+ (R01608, EC 1.1.1.59). Catalysed by 3-hydroxyisobutyrate/3-hydroxypropionate dehydrogenase: 125840892.
- Succinate <=> Succinyl-CoA. ITP + Succinate + CoA <=> IDP + Orthophosphate + Succinyl-CoA (R00727, EC 6.2.1.4). Catalysed by succinyl-CoA synthetase beta subunit: 125807953.
- Fumarate + Acetoacetate <=> 4-Fumarylacetoacetate. Acetoacetate + Fumarate <=> 4-Fumarylacetoacetate + H2O (R01364, EC 3.7.1.2). Catalysed by fumarylacetoacetase: 125817835.
- Pyruvate <=> Phosphoenolpyruvate. ATP + Pyruvate <=> ADP + Phosphoenolpyruvate (R00200, EC 2.7.1.40). Catalysed by pyruvate kinase: 125833201.
- Pyruvate <=> Acetyl-CoA. Pyruvate + CoA + NAD+ <=> Acetyl-CoA + CO2 + NADH + H+ (R00209, EC 1.2.1.104). Catalysed by dihydrolipoyl dehydrogenase: 125828709.
- L-Glutamate <=> L-Glutamine. 2 L-Glutamate + 2 Oxidized ferredoxin <=> L-Glutamine + 2-Oxoglutarate + 2 Reduced ferredoxin + 2 H+ (R00021, EC 1.4.7.1). Catalysed by glutamate synthase (ferredoxin): 125828370.
- L-Glutamate <=> L-Glutamine. 2 L-Glutamate + NAD+ <=> L-Glutamine + 2-Oxoglutarate + NADH + H+ (R00093, EC 1.4.1.14). Catalysed by glutamate synthase (NADH): 125833249.
- L-Glutamate <=> 2-Oxoglutarate. L-Glutamate + NAD+ + H2O <=> 2-Oxoglutarate + Ammonia + NADH + H+ (R00243, EC 1.4.1.3). Catalysed by glutamate dehydrogenase (NAD(P)+): 125823058.
- 2-Oxoglutarate <=> Succinyl-CoA. 2-Oxoglutarate + CoA + NAD+ <=> Succinyl-CoA + CO2 + NADH + H+ (R08549, EC 1.2.1.105). Catalysed by dihydrolipoyl dehydrogenase: 125828709.
- L-Glutamate <=> L-Glutamyl-tRNA(Glu). tRNA(Glu) + L-Glutamate + ATP <=> L-Glutamyl-tRNA(Glu) + Diphosphate + AMP (R05578, EC 6.1.1.17). Catalysed by glutamyl-tRNA synthetase: 125815485.
- 5-Aminolevulinate <=> Porphobilinogen. 2 5-Aminolevulinate <=> Porphobilinogen + 2 H2O (R00036, EC 4.2.1.24). Catalysed by porphobilinogen synthase: 125826108.
- Porphobilinogen <=> Hydroxymethylbilane. 4 Porphobilinogen + H2O <=> Hydroxymethylbilane + 4 Ammonia (R00084, EC 2.5.1.61). Catalysed by hydroxymethylbilane synthase: 125808715.
- Hydroxymethylbilane <=> Uroporphyrinogen III. Hydroxymethylbilane <=> Uroporphyrinogen III + H2O (R03165, EC 4.2.1.75). Catalysed by uroporphyrinogen-III synthase: 125827631.
- Uroporphyrinogen III <=> Precorrin 2. 2 S-Adenosyl-L-methionine + Uroporphyrinogen III <=> 2 S-Adenosyl-L-homocysteine + Precorrin 2 (R03194, EC 2.1.1.107). Catalysed by uroporphyrin-III C-methyltransferase: 125833761.
- Isocitrate <=> Glyoxylate. Isocitrate <=> Succinate + Glyoxylate (R00479, EC 4.1.3.1). Catalysed by isocitrate/methylisocitrate lyase: 125817528.
- 3-Phospho-D-glycerate <=> 3-Phosphonooxypyruvate. 3-Phospho-D-glycerate + NAD+ <=> 3-Phosphonooxypyruvate + NADH + H+ (R01513, EC 1.1.1.95). Catalysed by D-3-phosphoglycerate dehydrogenase / 2-oxoglutarate reductase: 125824057.
- D-Ribose 5-phosphate <=> 5-Phospho-alpha-D-ribose 1-diphosphate. ATP + D-Ribose 5-phosphate <=> AMP + 5-Phospho-alpha-D-ribose 1-diphosphate (R01049, EC 2.7.6.1). Catalysed by ribose-phosphate pyrophosphokinase: 125840580.
- L-Pipecolate <=> (S)-2,3,4,5-Tetrahydropyridine-2-carboxylate. L-Pipecolate + Oxygen <=> (S)-2,3,4,5-Tetrahydropyridine-2-carboxylate + Hydrogen peroxide (R02204, EC 1.5.3.7). Catalysed by sarcosine oxidase / L-pipecolate oxidase: 125814536.
- L-2-Aminoadipate 6-semialdehyde <=> L-2-Aminoadipate. L-2-Aminoadipate 6-semialdehyde + NAD+ + H2O <=> L-2-Aminoadipate + NADH + H+ (R03102, EC 1.2.1.31). Catalysed by aldehyde dehydrogenase family 7 member A1: 125820620.
- L-2-Aminoadipate 6-semialdehyde <=> L-2-Aminoadipate. L-2-Aminoadipate 6-semialdehyde + NADP+ + H2O <=> L-2-Aminoadipate + NADPH + H+ (R03103, EC 1.2.1.31). Catalysed by aldehyde dehydrogenase family 7 member A1: 125820620.
- L-Serine <=> O-Acetyl-L-serine. L-Serine + Acetyl-CoA <=> O-Acetyl-L-serine + CoA (R00586, EC 2.3.1.30). Catalysed by serine O-acetyltransferase: 125839915.
- 2-Phospho-D-glycerate <=> 3-Phospho-D-glycerate (R01518, EC 5.4.2.11, 5.4.2.12). Catalysed by 2,3-bisphosphoglycerate-independent phosphoglycerate mutase: 125835430; 2,3-bisphosphoglycerate-dependent phosphoglycerate mutase: 125840187.
- Homogentisate <=> 4-Maleylacetoacetate. Homogentisate + Oxygen <=> 4-Maleylacetoacetate (R02519, EC 1.13.11.5). Catalysed by homogentisate 1,2-dioxygenase: 125811520.
- 3-Fumarylpyruvate <=> Fumarate + Pyruvate. 3-Fumarylpyruvate + H2O <=> Fumarate + Pyruvate (R01085, EC 3.7.1.5). Catalysed by acylpyruvate hydrolase: 125812319.
- S-(Hydroxymethyl)glutathione <=> S-Formylglutathione. S-(Hydroxymethyl)glutathione + NAD+ <=> S-Formylglutathione + NADH + H+ (R06983, EC 1.1.1.284). Catalysed by S-(hydroxymethyl)glutathione dehydrogenase / alcohol dehydrogenase: 125814249, 125814250, 125820420, 125827943.
- S-Formylglutathione <=> Formate. S-Formylglutathione + H2O <=> Formate + Glutathione (R00527, EC 3.1.2.12). Catalysed by S-formylglutathione hydrolase: 125818628.
- D-Gluconic acid <=> 6-Phospho-D-gluconate. ATP + D-Gluconic acid <=> ADP + 6-Phospho-D-gluconate (R01737, EC 2.7.1.12). Catalysed by gluconokinase: 125821327.
- Urate <=> 5-Hydroxyisourate. Urate + Oxygen + H2O <=> 5-Hydroxyisourate + Hydrogen peroxide (R02106, EC 1.7.3.3). Catalysed by urate oxidase: 125835870.
- Urea <=> HCO3- + Ammonia. Urea + 2 H2O <=> HCO3- + 2 Ammonia (R13420, EC 3.5.1.5). Catalysed by urease: 125817251.
- (S)-Ureidoglycolate <=> Ammonia + CO2. (S)-Ureidoglycolate + H2O <=> Glyoxylate + 2 Ammonia + CO2 (R00469, EC 3.5.1.116). Catalysed by ureidoglycolate amidohydrolase: 125839597.
- (S)-Ureidoglycine <=> (S)-Ureidoglycolate. (S)-Ureidoglycine + H2O <=> (S)-Ureidoglycolate + Ammonia (R05554, EC 3.5.3.26). Catalysed by (S)-ureidoglycine aminohydrolase: 125826887.
- 1,3,7-Trimethyluric acid <=> 3,6,8-Trimethylallantoin. 1,3,7-Trimethyluric acid + Oxygen + 2 H2O <=> 3,6,8-Trimethylallantoin + CO2 + Hydrogen peroxide (R07981, EC 1.7.3.3). Catalysed by urate oxidase: 125835870.
- Sulfate <=> Adenylyl sulfate. ADP + Sulfate <=> Orthophosphate + Adenylyl sulfate (R00530, EC 2.7.7.5). Catalysed by sulfate adenylyltransferase (ADP) / adenylylsulfatase: 125834666.
- 3'-Phosphoadenylyl sulfate <=> Adenylyl sulfate. 3'-Phosphoadenylyl sulfate + H2O <=> Adenylyl sulfate + Orthophosphate (R00508, EC 3.1.3.7). Catalysed by 3'(2'), 5'-bisphosphate nucleotidase / inositol polyphosphate 1-phosphatase: 125819502.
- Sulfite <=> Sulfate. Sulfite + Oxygen + H2O <=> Sulfate + Hydrogen peroxide (R00533, EC 1.8.3.1). Catalysed by sulfite oxidase: 125810882.
- Methanethiol <=> Hydrogen sulfide. Methanethiol + Oxygen + H2O <=> Hydrogen sulfide + Formaldehyde + Hydrogen peroxide (R01851, EC 1.8.3.4). Catalysed by methanethiol oxidase: 125808832.
- D-Glucose 1-phosphate <=> UDP-glucose. UTP + D-Glucose 1-phosphate <=> Diphosphate + UDP-glucose (R00289, EC 2.7.7.64). Catalysed by UDP-sugar pyrophosphorylase: 125834091.
- O-Phospho-L-serine <=> L-Serine. O-Phospho-L-serine + H2O <=> L-Serine + Orthophosphate (R00582, EC 3.1.3.3). Catalysed by phosphoserine phosphatase: 125807910.
- Ethanol <=> Acetaldehyde. Ethanol + NAD+ <=> Acetaldehyde + NADH + H+ (R00754, EC 1.1.1.1). Catalysed by S-(hydroxymethyl)glutathione dehydrogenase / alcohol dehydrogenase: 125814249, 125814250, 125820420, 125827943; alcohol dehydrogenase class-P: 125838177.
- beta-D-Glucose <=> beta-D-Glucose 6-phosphate. ATP + beta-D-Glucose <=> ADP + beta-D-Glucose 6-phosphate (R01600, EC 2.7.1.1). Catalysed by hexokinase: 125822245, 125827667.
- alpha-D-Glucose <=> alpha-D-Glucose 6-phosphate. ATP + alpha-D-Glucose <=> ADP + alpha-D-Glucose 6-phosphate (R01786, EC 2.7.1.1). Catalysed by hexokinase: 125822245, 125827667.
- Benzoyl phosphate <=> Benzoate. Benzoyl phosphate + H2O <=> Benzoate + Orthophosphate (R01421, EC 3.6.1.7). Catalysed by acylphosphatase: 125826420.
- D-Glucuronate <=> D-Glucuronate 1-phosphate. ATP + D-Glucuronate <=> ADP + D-Glucuronate 1-phosphate (R01476, EC 2.7.1.43). Catalysed by glucuronokinase: 125811038.
- D-Glucuronate 1-phosphate <=> UDP-glucuronate. UTP + D-Glucuronate 1-phosphate <=> Diphosphate + UDP-glucuronate (R01381, EC 2.7.7.64). Catalysed by UDP-sugar pyrophosphorylase: 125834091.
- Pyridoxine <=> Pyridoxal. Pyridoxine + NADP+ <=> Pyridoxal + NADPH + H+ (R01708, EC 1.1.1.65). Catalysed by pyridoxine 4-dehydrogenase: 125813748.
- Pyridoxamine <=> Pyridoxal. Pyridoxamine + H2O + Oxygen <=> Pyridoxal + Ammonia + Hydrogen peroxide (R01710, EC 1.4.3.5). Catalysed by pyridoxamine 5'-phosphate oxidase: 125831722.
- Pyridoxine <=> Pyridoxal. Pyridoxine + Oxygen <=> Pyridoxal + Hydrogen peroxide (R01711, EC 1.4.3.5). Catalysed by pyridoxamine 5'-phosphate oxidase: 125831722.
- L-Threonine <=> Glycine. L-Threonine <=> Glycine + Acetaldehyde (R00751, EC 4.1.2.48). Catalysed by threonine aldolase: 125819103.
- Pectin <=> Pectate. Pectin + n H2O <=> n Methanol + Pectate (R02362, EC 3.1.1.11). Catalysed by pectinesterase: 125810550, 125840968.
- Pectate <=> Digalacturonate. Pectate + H2O <=> Digalacturonate + Pectate (R02360, EC 3.2.1.15). Catalysed by polygalacturonase: 125811665, 125836694.
- Pectate <=> 4-(4-Deoxy-alpha-D-gluc-4-enuronosyl)-D-galacturonate. Pectate <=> 4-(4-Deoxy-alpha-D-gluc-4-enuronosyl)-D-galacturonate + Pectate (R02361, EC 4.2.2.2). Catalysed by pectate lyase: 125826244, 125835317, 125837025.
- LL-2,6-Diaminoheptanedioate <=> meso-2,6-Diaminoheptanedioate (R02735, EC 5.1.1.7). Catalysed by diaminopimelate epimerase: 125833403.
- (2E)-5-Methylhexa-2,4-dienoyl-CoA <=> 3-Hydroxy-5-methylhex-4-enoyl-CoA. (2E)-5-Methylhexa-2,4-dienoyl-CoA + H2O <=> 3-Hydroxy-5-methylhex-4-enoyl-CoA (R08093, EC 4.2.1.17). Catalysed by enoyl-CoA hydratase: 125829063.
- O-Phospho-L-serine <=> 3-Phosphonooxypyruvate. O-Phospho-L-serine + 2-Oxoglutarate <=> 3-Phosphonooxypyruvate + L-Glutamate (R04173, EC 2.6.1.52). Catalysed by phosphoserine aminotransferase: 125822804.
- 2,3,4,5-Tetrahydrodipicolinate <=> (2S,4S)-4-Hydroxy-2,3,4,5-tetrahydrodipicolinate. 2,3,4,5-Tetrahydrodipicolinate + NAD+ + H2O <=> (2S,4S)-4-Hydroxy-2,3,4,5-tetrahydrodipicolinate + NADH + H+ (R04198, EC 1.17.1.8). Catalysed by 4-hydroxy-tetrahydrodipicolinate reductase: 125816241.
- 2,3,4,5-Tetrahydrodipicolinate <=> (2S,4S)-4-Hydroxy-2,3,4,5-tetrahydrodipicolinate. 2,3,4,5-Tetrahydrodipicolinate + NADP+ + H2O <=> (2S,4S)-4-Hydroxy-2,3,4,5-tetrahydrodipicolinate + NADPH + H+ (R04199, EC 1.17.1.8). Catalysed by 4-hydroxy-tetrahydrodipicolinate reductase: 125816241.
- Protoanemonin <=> cis-Acetylacrylate. Protoanemonin + H2O <=> cis-Acetylacrylate (R05510, EC 3.1.1.45). Catalysed by carboxymethylenebutenolidase: 125831184.
- cis-4-Carboxymethylenebut-2-en-4-olide <=> 2-Maleylacetate. cis-4-Carboxymethylenebut-2-en-4-olide + H2O <=> 2-Maleylacetate (R03893, EC 3.1.1.45). Catalysed by carboxymethylenebutenolidase: 125831184.
- trans-3-Chloro-2-propene-1-ol <=> trans-3-Chloroallyl aldehyde. trans-3-Chloro-2-propene-1-ol + NAD+ <=> trans-3-Chloroallyl aldehyde + NADH + H+ (R05233, EC 1.1.1.1). Catalysed by S-(hydroxymethyl)glutathione dehydrogenase / alcohol dehydrogenase: 125814249, 125814250, 125820420, 125827943.
- cis-3-Chloro-2-propene-1-ol <=> cis-3-Chloroallyl aldehyde. cis-3-Chloro-2-propene-1-ol + NAD+ <=> cis-3-Chloroallyl aldehyde + NADH + H+ (R05234, EC 1.1.1.1). Catalysed by S-(hydroxymethyl)glutathione dehydrogenase / alcohol dehydrogenase: 125814249, 125814250, 125820420, 125827943.
- cis-2-Chloro-4-carboxymethylenebut-2-en-1,4-olide <=> 2-Chloromaleylacetate. cis-2-Chloro-4-carboxymethylenebut-2-en-1,4-olide + H2O <=> 2-Chloromaleylacetate (R05511, EC 3.1.1.45). Catalysed by carboxymethylenebutenolidase: 125831184.
- trans-4-Carboxymethylenebut-2-en-4-olide <=> 2-Maleylacetate. trans-4-Carboxymethylenebut-2-en-4-olide + H2O <=> 2-Maleylacetate (R06838, EC 3.1.1.45). Catalysed by carboxymethylenebutenolidase: 125831184.
- 2,5-Dichloro-carboxymethylenebut-2-en-4-olide <=> 2,5-Dichloro-4-oxohex-2-enedioate. 2,5-Dichloro-carboxymethylenebut-2-en-4-olide + H2O <=> 2,5-Dichloro-4-oxohex-2-enedioate (R06835, EC 3.1.1.45). Catalysed by carboxymethylenebutenolidase: 125831184.
- 1-Hydroxymethylnaphthalene <=> 1-Naphthaldehyde. 1-Hydroxymethylnaphthalene + NAD+ <=> 1-Naphthaldehyde + NADH + H+ (R06917, EC 1.1.1.1). Catalysed by S-(hydroxymethyl)glutathione dehydrogenase / alcohol dehydrogenase: 125814249, 125814250, 125820420, 125827943.
- (2-Naphthyl)methanol <=> 2-Naphthaldehyde. (2-Naphthyl)methanol + NAD+ <=> 2-Naphthaldehyde + NADH + H+ (R06927, EC 1.1.1.1). Catalysed by S-(hydroxymethyl)glutathione dehydrogenase / alcohol dehydrogenase: 125814249, 125814250, 125820420, 125827943.
- 5-Fluoromuconolactone <=> 2-Maleylacetate. 5-Fluoromuconolactone + H2O <=> 2-Maleylacetate + Hydrofluoric acid (R08120, EC 3.1.1.45). Catalysed by carboxymethylenebutenolidase: 125831184.
- 4-Fluoromuconolactone <=> 2-Maleylacetate. 4-Fluoromuconolactone + H2O <=> 2-Maleylacetate + Hydrofluoric acid (R08121, EC 3.1.1.45). Catalysed by carboxymethylenebutenolidase: 125831184.
- 2,3,5-Trichlorodienelactone <=> 2,3,5-Trichloromaleylacetate. 2,3,5-Trichlorodienelactone + H2O <=> 2,3,5-Trichloromaleylacetate (R09136, EC 3.1.1.45). Catalysed by carboxymethylenebutenolidase: 125831184.
- 3-Chloro-2-methyldienelactone <=> 3-Chloro-2-methylmaleylacetate. 3-Chloro-2-methyldienelactone + H2O <=> 3-Chloro-2-methylmaleylacetate (R09220, EC 3.1.1.45). Catalysed by carboxymethylenebutenolidase: 125831184.
- 2-Chloro-5-methyl-cis-dienelactone <=> 2-Chloro-5-methylmaleylacetate. 2-Chloro-5-methyl-cis-dienelactone + H2O <=> 2-Chloro-5-methylmaleylacetate (R09222, EC 3.1.1.45). Catalysed by carboxymethylenebutenolidase: 125831184.
- (R)-Lactate <=> Methylglyoxal. (R)-Lactate <=> Methylglyoxal + H2O (R09796, EC 4.2.1.130). Catalysed by D-lactate dehydratase: 125822540.

The pathway described above: Microbial metabolism in diverse environments - Solanum verrucosum
KEGG pathway sver01120
Class: Pathway map

[Modules complete in this genome]
- C4-dicarboxylic acid cycle, NAD - malic enzyme type (M00171)
- C4-dicarboxylic acid cycle, NADP - malic enzyme type (M00172)
- Assimilatory nitrate reduction, nitrate => ammonia (M00531)
